Reactions with no subsystem in an organism or community that the file does not name
Subsystem of iEC55989_1330 (pascalaldo/bigg_models_data), a genome-scale metabolic model of an organism or community that the file does not name. It holds 13 reactions and 9 genes.

1. E. coli biomass objective function (iJO1366) - WT - with 53.95 GAM estimate
   0.595297 Glycine [cytosol] + 0.004957 phosphatidylethanolamine (dioctadec-11-enoyl, n-C18:1) [cytosol] + 0.000335 NADPH [cytosol] + 0.000674 Cu2+ [cytosol] + 0.092056 L-Histidine [cytosol] + 0.004952 Chloride [cytosol] + 7e-06 molybdopterin guanine dinucleotide [cytosol] + 0.000223 Siroheme [cytosol] + 9.8e-05 Succinyl-CoA [cytosol] + 0.000673 three disacharide linked murein units (tetrapeptide crosslinked tetrapeptide (A2pm->D-ala) & tetrapeptide corsslinked tetrapeptide (A2pm->D-ala)) (middle of chain) [periplasm] + 0.009618 phosphatidylethanolamine (dihexadec-9enoyl, n-C16:1) [cytosol] + 7e-06 molybdopterin cytosine dinucleotide [cytosol] + 7e-06 Molybdate [cytosol] + 0.209684 L-Serine [cytosol] + 3.1e-05 Malonyl-CoA [cytosol] + 0.000324 Zinc [cytosol] + 0.024805 dTTP [cytosol] + 0.000223 Adenosylcobalamin [cytosol] + 0.000116 bis-molybdopterin guanine dinucleotide [cytosol] + 0.000223 2-Demethylmenaquinol 8 [cytosol] + 0.000279 Acetyl-CoA [cytosol] + 0.025612 dCTP [cytosol] + 0.024805 dATP [cytosol] + 0.012379 Ammonium [cytosol] + 0.246506 L-Threonine [cytosol] + 0.012366 phosphatidylethanolamine (dihexadecanoyl, n-C16:0) [cytosol] + 0.025612 dGTP [cytosol] + 0.133993 L-Tyrosine [cytosol] + 0.209121 GTP [cytosol] + 0.008253 magnesium [cytosol] + 0.140101 UTP [cytosol] + 0.499149 L-Alanine [cytosol] + 0.000223 Heme O [cytosol] + 0.000223 Riboflavin [cytosol] + 0.154187 Glycogen [cytosol] + 0.001961 Phosphatidylglycerol (dioctadec-11-enoyl, n-C18:1) [periplasm] + 2e-06 Biotin [cytosol] + 0.18569 potassium [cytosol] + 0.00229 cardiolipin (tetrahexadec-9-enoyl, n-C16:1) [periplasm] + 0.000223 chorismate [cytosol] + 0.006388 Fe2+ [cytosol] + 0.180021 L-Phenylalanine [cytosol] + 0.234232 L-Asparagine [cytosol] + 0.000223 FAD [cytosol] + 0.001787 NAD+ [cytosol] + 0.003805 Phosphatidylglycerol (dihexadec-9-enoyl, n-C16:1) [periplasm] + 0.005381 two linked disacharide tetrapeptide murein units (uncrosslinked, middle of chain) [periplasm] + 0.004126 Sulfate [cytosol] + 0.000223 Ubiquinol-8 [cytosol] + 0.002944 cardiolipin (tetrahexadecanoyl, n-C16:0) [periplasm] + 0.005707 Phosphatidylglycerol (dihexadecanoyl, n-C16:0) [cytosol] + 0.006744 Spermidine [cytosol] + 0.000223 5,6,7,8-Tetrahydrofolate [cytosol] + 0.28742 L-Arginine [cytosol] + 0.214798 L-Proline [cytosol] + 0.008151 core oligosaccharide lipid A [extracellular space] + 2.4e-05 Co2+ [cytosol] + 0.282306 L-Isoleucine [cytosol] + 54.12 ATP [cytosol] + 0.000223 Menaquinol 8 [cytosol] + 0.000307 nickel [cytosol] + 0.234232 L-Aspartate [cytosol] + 0.333448 L-Lysine [cytosol] + 0.00118 cardiolipin (tetraoctadec-11-enoyl, n-C18:1) [periplasm] + 0.000658 Mn2+ [cytosol] + 0.004952 Calcium [cytosol] + 0.001345 two linked disacharide tripeptide murein units (uncrosslinked, middle of chain) [periplasm] + 0.255712 L-Glutamate [cytosol] + 3e-06 lipoate (protein bound) [cytosol] + 0.411184 L-Valine [cytosol] + 0.149336 L-Methionine [cytosol] + 0.055234 L-Tryptophan [cytosol] + 0.000223 5-Methyltetrahydrofolate [cytosol] + 0.000223 Protoheme [cytosol] + 0.000168 CoA [cytosol] + 0.437778 L-Leucine [cytosol] + 0.000223 Reduced glutathione [cytosol] + 0.000223 S-Adenosyl-L-methionine [cytosol] + 0.000223 Enterochelin [cytosol] + 0.255712 L-Glutamine [cytosol] + 0.088988 L-Cysteine [cytosol] + 0.031798 phosphatidylethanolamine (dihexadecanoyl, n-C16:0) [periplasm] + 0.000248 [4Fe-4S] iron-sulfur cluster [cytosol] + 0.000223 Thiamine diphosphate [cytosol] + 0.000223 10-Formyltetrahydrofolate [cytosol] + 0.000223 5,10-Methylenetetrahydrofolate [cytosol] + 48.7529 H2O [cytosol] + 0.005448 two disacharide linked murein units, tetrapeptide corsslinked tetrapeptide (A2pm->D-ala) (middle of chain) [periplasm] + 2.5e-05 [2Fe-2S] iron-sulfur cluster [cytosol] + 0.024732 phosphatidylethanolamine (dihexadec-9enoyl, n-C16:1) [periplasm] + 0.004439 Phosphatidylglycerol (dihexadec-9-enoyl, n-C16:1) [cytosol] + 0.004892 Phosphatidylglycerol (dihexadecanoyl, n-C16:0) [periplasm] + 0.012747 phosphatidylethanolamine (dioctadec-11-enoyl, n-C18:1) [periplasm] + 0.000605 two disacharide linked murein units, tripeptide crosslinked tetrapeptide (A2pm->D-ala) (middle of chain) [periplasm] + 0.03327 Putrescine [cytosol] + 5.5e-05 Undecaprenyl diphosphate [cytosol] + 0.000112 NADP+ [cytosol] + 4.5e-05 NADH [cytosol] + 0.002288 Phosphatidylglycerol (dioctadec-11-enoyl, n-C18:1) [cytosol] + 0.000223 Pyridoxal 5'-phosphate [cytosol] + 0.129799 CTP [cytosol] + 0.007428 Fe3+ [cytosol] → 53.95 H+ [cytosol] + 0.749831 Diphosphate [cytosol] + 53.9459 Phosphate [cytosol] + 53.95 ADP [cytosol]

2. E. coli biomass objective function (iJO1366) - core - with 53.95 GAM estimate
   0.612638 Glycine [cytosol] + 0.000223 2-Octaprenyl-6-hydroxyphenol [cytosol] + 0.000709 Cu2+ [cytosol] + 0.094738 L-Histidine [cytosol] + 0.290529 L-Isoleucine [cytosol] + 0.000341 Zinc [cytosol] + 0.054154 phosphatidylethanolamine (dihexadec-9enoyl, n-C16:1) [cytosol] + 0.000323 nickel [cytosol] + 7e-06 Molybdate [cytosol] + 0.000223 Riboflavin [cytosol] + 0.215792 L-Serine [cytosol] + 0.000223 5,6,7,8-Tetrahydrofolate [cytosol] + 0.195193 potassium [cytosol] + 0.000223 Pyridoxal 5'-phosphate [cytosol] + 0.000122 bis-molybdopterin guanine dinucleotide [cytosol] + 0.006715 Fe2+ [cytosol] + 0.000223 10-Formyltetrahydrofolate [cytosol] + 0.017868 phosphatidylethanolamine (dihexadecanoyl, n-C16:0) [cytosol] + 0.000691 Mn2+ [cytosol] + 0.137896 L-Tyrosine [cytosol] + 0.26316 L-Glutamate [cytosol] + 2.6e-05 [2Fe-2S] iron-sulfur cluster [cytosol] + 0.000223 FAD [cytosol] + 0.005205 Chloride [cytosol] + 2e-06 Biotin [cytosol] + 0.026166 dATP [cytosol] + 0.185265 L-Phenylalanine [cytosol] + 0.153686 L-Methionine [cytosol] + 0.027017 dGTP [cytosol] + 0.001831 NAD+ [cytosol] + 5.5e-05 Undecaprenyl diphosphate [cytosol] + 0.013013 Ammonium [cytosol] + 0.26316 L-Glutamine [cytosol] + 0.02106 phosphatidylethanolamine (dihexadec-9enoyl, n-C16:1) [periplasm] + 0.295792 L-Arginine [cytosol] + 0.004338 Sulfate [cytosol] + 2.5e-05 Co2+ [cytosol] + 0.000223 Siroheme [cytosol] + 54.1248 ATP [cytosol] + 0.343161 L-Lysine [cytosol] + 0.241055 L-Aspartate [cytosol] + 0.144104 UTP [cytosol] + 0.005205 Calcium [cytosol] + 0.513689 L-Alanine [cytosol] + 0.423162 L-Valine [cytosol] + 0.241055 L-Asparagine [cytosol] + 0.019456 KDO(2)-lipid IV(A) [extracellular space] + 0.056843 L-Tryptophan [cytosol] + 0.000576 CoA [cytosol] + 0.450531 L-Leucine [cytosol] + 0.000223 5,10-Methylenetetrahydrofolate [cytosol] + 0.000223 S-Adenosyl-L-methionine [cytosol] + 0.000223 Protoheme [cytosol] + 0.09158 L-Cysteine [cytosol] + 48.6015 H2O [cytosol] + 0.045946 phosphatidylethanolamine (dihexadecanoyl, n-C16:0) [periplasm] + 0.00026 [4Fe-4S] iron-sulfur cluster [cytosol] + 0.000223 Thiamine diphosphate [cytosol] + 0.221055 L-Proline [cytosol] + 0.253687 L-Threonine [cytosol] + 0.008675 magnesium [cytosol] + 0.026166 dTTP [cytosol] + 0.215096 GTP [cytosol] + 0.000447 NADP+ [cytosol] + 0.013894 two disacharide linked murein units, pentapeptide crosslinked tetrapeptide (A2pm->D-ala) (middle of chain) [periplasm] + 0.027017 dCTP [cytosol] + 0.133508 CTP [cytosol] + 0.007808 Fe3+ [cytosol] → 53.95 H+ [cytosol] + 0.773903 Diphosphate [cytosol] + 53.95 ADP [cytosol] + 53.9457 Phosphate [cytosol]

3. UDP-N-acetylglucosamine 4-epimerase, EC 5.1.3.2, 5.1.3.7
   UDP-N-acetyl-D-glucosamine → UDP-N-acetyl-D-galactosamine  (cytosol)
   Genes: gne

4. N-Acetylneuraminate pyruvate-lyase, EC 2.5.1.56
   N-Acetyl-D-mannosamine + Phosphoenolpyruvate + H2O → N-Acetylneuraminate + Phosphate  (cytosol)
   Genes: EC55989_2295

5. CTP:N-acylneuraminate cytidylyltransferase, EC 2.7.7.43
   N-Acetylneuraminate + CTP → CMP-N-acetylneuraminate + Diphosphate  (cytosol)
   Genes: EC55989_2294

6. beta-fructofuranosidase
   Sucrose 6-phosphate + H2O → D-Fructose + D-Glucose 6-phosphate  (cytosol)
   Genes: EC55989_2656

7. glucosyltransferase III (LPS core synthesis)
   glucosyl-galactosyl-glucosyl-inner core oligosaccharide lipid A + UDPglucose → H+ + glucosyl-glucosyl-galactosyl-glucosyl-inner core oligosaccharide lipid A + UDP  (cytosol)
   Genes: EC55989_4091

8. URFGTT, EC 2.1.1.163, 2.1.1.201
   2-Octaprenyl-6-methoxy-1,4-benzoquinone + S-Adenosyl-L-methionine → S-Adenosyl-L-homocysteine + H+ + 2-Octaprenyl-3-methyl-6-methoxy-1,4-benzoquinone  (cytosol)
   Genes: EC55989_4310

9. raffinose hydrolyzing enzyme, EC 3.2.1.26
   Raffinose + H2O → D-Fructose + Melibiose  (cytosol)
   Genes: EC55989_2656

10. UDP-N-acetylglucosamine 4-epimerase, EC 5.1.3.2, 5.1.3.7
   UDP-N-acetyl-D-glucosamine → UDP-N-acetyl-D-galactosamine  (cytosol)
   Genes: EC55989_2298

11. (S)-Malate:(acceptor) oxidoreductase, EC 1.1.5.4
   L-Malate + FAD → FADH2 + Oxaloacetate  (cytosol)
   Genes: EC55989_2465

12. S-adenosylmethione:2-demethylmenaquinone methyltransferase
   2-Demethylmenaquinone 8 + S-Adenosyl-L-methionine → Menaquinone 8 + S-Adenosyl-L-homocysteine + H+  (cytosol)
   Genes: EC55989_4310

13. cellobiose transport via PEP:Pyr PTS
   cellobiose [extracellular space] + Phosphoenolpyruvate [cytosol] → Pyruvate [periplasm] + 6-Phospho-beta-D-glucosyl-(1,4)-D-glucose [cytosol]
   Genes: EC55989_1672